One subsystem of L_lactis_310 (DriesClose/Validation-PaRMMoSaHN), a genome-scale metabolic model of an organism or community that the file does not name: 84 reactions and 9 genes.

1. Butanoate:CoA ligase (AMP-forming), EC 6.2.1.2, 6.2.1.3
   ATP + CoA + Butyrate -> PPi + H+ + AMP + Butyryl-CoA  (cytosol)
   Genes: MAHDIM_04390

2. Palmitate:CoA ligase (AMP-forming), EC 6.2.1.2, 6.2.1.3
   ATP + CoA + Palmitate -> PPi + H+ + AMP + Palmitoyl-CoA  (cytosol)
   Genes: MAHDIM_04390

3. FACOAL140(ISO), EC 6.2.1.2, 6.2.1.3
   ATP + CoA + fa1 -> PPi + AMP + fa1coa  (cytosol)
   Genes: MAHDIM_04390

4. FACOAL150(anteiso), EC 6.2.1.2, 6.2.1.3
   ATP + CoA + fa4 -> PPi + AMP + fa4coa  (cytosol)
   Genes: MAHDIM_04390

5. FACOAL150(ISO), EC 6.2.1.2, 6.2.1.3
   ATP + CoA + fa3 -> PPi + AMP + fa3coa  (cytosol)
   Genes: MAHDIM_04390

6. FACOAL160(ISO), EC 6.2.1.2, 6.2.1.3
   ATP + CoA + fa6 -> PPi + AMP + fa6coa  (cytosol)
   Genes: MAHDIM_04390

7. FACOAL170(anteiso), EC 6.2.1.2, 6.2.1.3
   ATP + CoA + fa12 -> PPi + AMP + fa12coa  (cytosol)
   Genes: MAHDIM_04390

8. FACOAL170(ISO), EC 6.2.1.2, 6.2.1.3
   ATP + CoA + fa11 -> PPi + AMP + fa11coa  (cytosol)
   Genes: MAHDIM_04390

9. Dodecanoyl-[acyl-carrier protein]:malonyl-CoA C-acyltransferase(decarboxylating, oxoacyl- and enoyl-reducing), EC 1.3.1.9
   H+ + NADH + (2E)-Dodecenoyl-[acp] -> NAD + Dodecanoyl-ACP  (cytosol)
   Genes: MAHDIM_03195 or MAHDIM_04390

10. dodecanoyl-[acyl-carrier-protein]:malonyl-[acyl-carrier-protein] C-acyltransferase (decarboxylating), EC 2.3.1.180
   H+ + Dodecanoyl-ACP + Malonyl-acyl-carrierprotein- -> CO2 + 3-oxotetradecanoyl-acp + ACP  (cytosol)
   Genes: MAHDIM_04390 or MAHDIM_04605 or MAHDIM_04625

11. Dodecanoyl-[acyl-carrier-protein] hydrolase, EC 3.1.2.21
   H2O + Dodecanoyl-ACP -> H+ + ACP + ddca  (cytosol)
   Genes: MAHDIM_00285 or MAHDIM_04885 or MAHDIM_05000

12. acyl-coenzyme A ligase, EC 6.2.1.2, 6.2.1.3
   ATP + CoA + ddca -> PPi + H+ + AMP + Lauroyl-CoA  (cytosol)
   Genes: MAHDIM_04390

13. (3R)-3-Hydroxybutanoyl-[acyl-carrier-protein] hydro-lyase, EC 4.2.1.59, 4.2.1.58, 4.2.1.60, 4.2.1.61
   (R)-3-Hydroxybutanoyl-[acyl-carrier protein] -> H2O + But-2-enoyl-[acyl-carrier protein]  (cytosol)
   Genes: MAHDIM_03190 or MAHDIM_04635

14. Butyryl-[acyl-carrier protein]:malonyl-CoA C-acyltransferase(decarboxylating, oxoacyl- and enoyl-reducing), EC 1.3.1.9
   H+ + NADH + But-2-enoyl-[acyl-carrier protein] -> NAD + Butyryl-ACP  (cytosol)
   Genes: MAHDIM_03195 or MAHDIM_04390

15. butyryl-[acyl-carrier protein]:malonyl-[acyl-carrier-protein] C-acyltransferase (decarboxylating), EC 2.3.1.180
   H+ + Butyryl-ACP + Malonyl-acyl-carrierprotein- -> CO2 + 3-Oxohexanoyl-[acp] + ACP  (cytosol)
   Genes: MAHDIM_04390 or MAHDIM_04605 or MAHDIM_04625

16. 3-hydroxyacyl-[acyl-carrier-protein] dehydratase (n-C4:0), EC 4.2.1.59, 4.2.1.58, 4.2.1.60, 4.2.1.61
   (R)-3-Hydroxyacyl-[acyl-carrier protein] <-> H2O + But-2-enoyl-[acyl-carrier protein]  (cytosol)
   Genes: MAHDIM_03190 or MAHDIM_04635

17. (3R)-3-Hydroxybutanoyl-[acyl-carrier-protein] hydro-lyase, EC 4.2.1.59, 4.2.1.58, 4.2.1.60, 4.2.1.61
   D-3-Hydroxyhexanoyl-[acp] <-> H2O + (2E)-Hexenoyl-[acp]  (cytosol)
   Genes: MAHDIM_03190 or MAHDIM_04390 or MAHDIM_04635

18. Hexanoyl-[acyl-carrier protein]:malonyl-CoA C-acyltransferase(decarboxylating, oxoacyl- and enoyl-reducing), EC 1.3.1.9
   H+ + NADH + (2E)-Hexenoyl-[acp] -> NAD + Hexanoyl-ACP  (cytosol)
   Genes: MAHDIM_03195 or MAHDIM_04390

19. hexanoyl-[acyl-carrier protein]:malonyl-[acyl-carrier-protein] C-acyltransferase (decarboxylating), EC 2.3.1.180
   H+ + Hexanoyl-ACP + Malonyl-acyl-carrierprotein- -> CO2 + 3-oxooctanoyl-acp + ACP  (cytosol)
   Genes: MAHDIM_04390 or MAHDIM_04605 or MAHDIM_04625

20. (3R)-3-Hydroxypalmitoyl-[acyl-carrier-protein] hydro-lyase, EC 4.2.1.59, 4.2.1.58, 4.2.1.60, 4.2.1.61
   R-3-hydroxypalmitoyl-acyl-carrierprotein- <-> H2O + (2E)-Hexadecenoyl-[acp]  (cytosol)
   Genes: MAHDIM_03190 or MAHDIM_04390 or MAHDIM_04635

21. Hexadecanoyl-[acyl-carrier protein]:malonyl-CoA C-acyltransferase(decarboxylating, oxoacyl- and enoyl-reducing), EC 1.3.1.9
   H+ + NADH + (2E)-Hexadecenoyl-[acp] -> NAD + hexadecanoyl-acp  (cytosol)
   Genes: MAHDIM_03195 or MAHDIM_04390

22. trans hexadecenoyl-[acp] reductase, EC 1.3.1.9
   H+ + NADH + (2E)-Hexadecenoyl-[acp] -> NAD + Palmitoyl-ACP  (cytosol)
   Genes: MAHDIM_03195

23. 3-oxoacyl-[acyl-carrier-protein] synthase (n-C18:0), EC 2.3.1.179, 2.3.1.41
   H+ + Malonyl-acyl-carrierprotein- + Palmitoyl-ACP -> CO2 + ACP + 3-Oxooctadecanoyl-[acyl-carrier protein]  (cytosol)
   Genes: MAHDIM_04625

24. (3R)-3-Hydroxybutanoyl-[acyl-carrier-protein] hydro-lyase, EC 4.2.1.59, 4.2.1.58, 4.2.1.60, 4.2.1.61
   (R)-3-Hydroxydecanoyl-[acyl-carrier protein] <-> H2O + (2E)-Decenoyl-[acp]  (cytosol)
   Genes: MAHDIM_03190 or MAHDIM_04390 or MAHDIM_04635

25. Decanoyl-[acyl-carrier protein]:malonyl-CoA C-acyltransferase(decarboxylating, oxoacyl- and enoyl-reducing), EC 1.3.1.9
   H+ + NADH + (2E)-Decenoyl-[acp] -> NAD + Decanoyl-ACP  (cytosol)
   Genes: MAHDIM_03195 or MAHDIM_04390

26. Decanoyl-[acyl-carrier protein]:malonyl-[acyl-carrier-protein] C-acyltransferase (decarboxylating), EC 2.3.1.180
   H+ + Decanoyl-ACP + Malonyl-acyl-carrierprotein- -> CO2 + 3-oxododecanoyl-acp + ACP  (cytosol)
   Genes: MAHDIM_04390 or MAHDIM_04605 or MAHDIM_04625

27. fatty-acyl-ACP hydrolase, EC 3.1.2.14
   H2O + Decanoyl-ACP -> H+ + ACP + Decanoate  (cytosol)

28. fatty-acid--CoA ligase (decanoate), peroxisomal, EC 6.2.1.2, 6.2.1.3
   ATP + CoA + Decanoate -> PPi + H+ + AMP + Decanoyl-CoA  (cytosol)
   Genes: MAHDIM_04390

29. (3R)-3-Hydroxybutanoyl-[acyl-carrier-protein] hydro-lyase, EC 4.2.1.59, 4.2.1.58, 4.2.1.60, 4.2.1.61
   (R)-3-Hydroxyoctanoyl-[acyl-carrier protein] -> H2O + (2E)-Octenoyl-[acp]  (cytosol)
   Genes: MAHDIM_03190 or MAHDIM_04390 or MAHDIM_04635

30. Octanoyl-[acyl-carrier protein]:malonyl-CoA C-acyltransferase(decarboxylating, oxoacyl- and enoyl-reducing), EC 1.3.1.9
   H+ + NADH + (2E)-Octenoyl-[acp] -> NAD + Octanoyl-ACP  (cytosol)
   Genes: MAHDIM_03195 or MAHDIM_04390

31. Octanoyl-[acyl-carrier protein]:malonyl-[acyl-carrier-protein] C-acyltransferase (decarboxylating), EC 2.3.1.180
   H+ + Octanoyl-ACP + Malonyl-acyl-carrierprotein- -> CO2 + 3-oxodecanoyl-acp + ACP  (cytosol)
   Genes: MAHDIM_04390 or MAHDIM_04605 or MAHDIM_04625

32. fatty-acyl-ACP hydrolase, EC 3.1.2.14
   H2O + Octanoyl-ACP -> H+ + ACP + octanoate  (cytosol)

33. octanoyl-CoA ligase, EC 6.2.1.2, 6.2.1.3
   ATP + CoA + octanoate -> PPi + H+ + AMP + Octanoyl-CoA  (cytosol)
   Genes: MAHDIM_04390

34. (3R)-3-Hydroxypalmitoyl-[acyl-carrier-protein] hydro-lyase, EC 4.2.1.59, 4.2.1.58, 4.2.1.60, 4.2.1.61
   HMA <-> H2O + (2E)-Tetradecenoyl-[acp]  (cytosol)
   Genes: MAHDIM_03190 or MAHDIM_04390 or MAHDIM_04635

35. Tetradecanoyl-[acyl-carrier protein]:malonyl-CoA C-acyltransferase(decarboxylating, oxoacyl- and enoyl-reducing), EC 1.3.1.9
   H+ + NADH + (2E)-Tetradecenoyl-[acp] -> NAD + Myristoyl-ACP  (cytosol)
   Genes: MAHDIM_03195 or MAHDIM_04390

36. Tetradecanoyl-[acyl-carrier protein]:malonyl-[acyl-carrier-protein] C-acyltransferase (decarboxylating), EC 2.3.1.180
   H+ + Myristoyl-ACP + Malonyl-acyl-carrierprotein- -> CO2 + 3-oxohexadecanoyl-acp + ACP  (cytosol)
   Genes: MAHDIM_04390 or MAHDIM_04605 or MAHDIM_04625

37. fatty-acyl-ACP hydrolase, EC 3.1.2.14
   H2O + Myristoyl-ACP -> H+ + ACP + Myristic acid  (cytosol)

38. acyl-coenzyme A ligase, EC 6.2.1.2, 6.2.1.3
   ATP + CoA + Myristic acid -> PPi + H+ + AMP + Myristoyl-CoA  (cytosol)
   Genes: MAHDIM_04390

39. acyl-[acyl-carrier-protein]:NAD+ oxidoreductase, EC 1.3.1.9
   H+ + NADH + trans-2,3-Dehydroacyl-[acyl-carrier protein] -> NAD + Acyl-[acyl-carrier protein]  (cytosol)
   Genes: MAHDIM_03195

40. (3R)-3-Hydroxypalmitoyl-[acyl-carrier protein] hydro-lyase, EC 4.2.1.59, 4.2.1.58, 4.2.1.60, 4.2.1.61
   R-3-hydroxypalmitoyl-acyl-carrierprotein- <-> H2O + 2-Hexadecenoyl-[acyl-carrier protein]  (cytosol)
   Genes: MAHDIM_03190 or MAHDIM_04635

41. rxn07579, EC 1.3.1.9
   H+ + NADH + (2E)-Octadecenoyl-[acp] -> NAD + Stearoyl-[acyl-carrier protein]  (cytosol)
   Genes: MAHDIM_03195

42. RXN-9548, EC 3.1.2.14
   H2O + Stearoyl-[acyl-carrier protein] -> H+ + ACP + ocdca  (cytosol)

43. acyl-coenzyme A ligase, EC 6.2.1.2, 6.2.1.3
   ATP + CoA + ocdca -> PPi + H+ + AMP + strcoa  (cytosol)
   Genes: MAHDIM_04390

44. 3-hydroxyacyl-[acyl-carrier-protein] dehydratase (n-C12:1), EC 4.2.1.59, 4.2.1.58, 4.2.1.60, 4.2.1.61
   (R)-3-hydroxy-cis-dodec-5-enoyl-[acyl-carrier protein] -> H2O + trans-3-cis-5-dodecenoyl-[acyl-carrier protein]  (cytosol)
   Genes: MAHDIM_03190 or MAHDIM_04635

45. enoyl-[acyl-carrier-protein] reductase (NADH) (n-C12:1), EC 1.3.1.9
   H+ + NADH + trans-3-cis-5-dodecenoyl-[acyl-carrier protein] <-> NAD + cis-dodec-5-enoyl-[acyl-carrier protein]  (cytosol)
   Genes: MAHDIM_03195

46. 3-oxoacyl-[acyl-carrier-protein] synthase (n-C14:1), EC 2.3.1.179, 2.3.1.41
   H+ + Malonyl-acyl-carrierprotein- + cis-dodec-5-enoyl-[acyl-carrier protein] -> CO2 + ACP + 3-oxo-cis-myristol-7-eoyl-[acyl-carrier protein]  (cytosol)
   Genes: MAHDIM_04625

47. 3-hydroxyacyl-[acyl-carrier-protein] dehydratase (n-C14:1), EC 4.2.1.59, 4.2.1.58, 4.2.1.60, 4.2.1.61
   (R)-3-hydroxy-cis-myristol-7-eoyl-[acyl-carrier protein] -> H2O + trans-3-cis-7-myristoleoyl-[acyl-carrier protein]  (cytosol)
   Genes: MAHDIM_03190 or MAHDIM_04635

48. enoyl-[acyl-carrier-protein] reductase (NADH) (n-C14:1), EC 1.3.1.9
   H+ + NADH + trans-3-cis-7-myristoleoyl-[acyl-carrier protein] <-> NAD + Tetradecenoyl-ACP  (cytosol)
   Genes: MAHDIM_03195

49. 3-oxoacyl-[acyl-carrier-protein] synthase (n-C16:1), EC 2.3.1.179, 2.3.1.41
   H+ + Malonyl-acyl-carrierprotein- + Tetradecenoyl-ACP -> CO2 + ACP + 3-oxo-cis-palm-9-eoyl-[acyl-carrier protein]  (cytosol)
   Genes: MAHDIM_04625

50. 3-hydroxyacyl-[acyl-carrier-protein] dehydratase (n-C16:1), EC 4.2.1.59, 4.2.1.58, 4.2.1.60, 4.2.1.61
   (R)-3-hydroxy-cis-palm-9-eoyl-[acyl-carrier protein] -> H2O + trans-3-cis-9-palmitoleoyl-[acyl-carrier protein]  (cytosol)
   Genes: MAHDIM_03190 or MAHDIM_04635

51. enoyl-[acyl-carrier-protein] reductase (NADH) (n-C16:1), EC 1.3.1.9
   H+ + NADH + trans-3-cis-9-palmitoleoyl-[acyl-carrier protein] <-> NAD + Hexadecenoyl-ACP  (cytosol)
   Genes: MAHDIM_03195

52. 3-oxoacyl-[acyl-carrier-protein] synthase (n-C18:1), EC 2.3.1.179, 2.3.1.41
   H+ + Malonyl-acyl-carrierprotein- + Hexadecenoyl-ACP -> CO2 + ACP + 3-oxo-cis-vacc-11-enoyl-[acyl-carrier protein]  (cytosol)
   Genes: MAHDIM_04625

53. 3-hydroxyacyl-[acyl-carrier-protein] dehydratase (n-C18:0), EC 4.2.1.59, 4.2.1.58, 4.2.1.60, 4.2.1.61
   R-3-Hydroxyoctadecanoyl-acyl-carrierprotein- -> H2O + trans-octadec-2-enoyl-[acyl-carrier protein]  (cytosol)
   Genes: MAHDIM_03190 or MAHDIM_04635

54. 3-hydroxyacyl-[acyl-carrier-protein] dehydratase (n-C18:1), EC 4.2.1.59, 4.2.1.58, 4.2.1.60, 4.2.1.61
   (R)-3-hydroxy-cis-vacc-11-enoyl-[acyl-carrier protein] -> H2O + trans-3-cis-11-vacceoyl-[acyl-carrier protein]  (cytosol)
   Genes: MAHDIM_03190 or MAHDIM_04635

55. enoyl-[acyl-carrier-protein] reductase (NADH) (n-C18:1), EC 1.3.1.9
   H+ + NADH + trans-3-cis-11-vacceoyl-[acyl-carrier protein] <-> NAD + Octadecenoyl-ACP  (cytosol)
   Genes: MAHDIM_03195

56. 3-oxoacyl-[acyl-carrier-protein] synthase (n-C12:1), EC 2.3.1.179, 2.3.1.41
   H+ + Malonyl-acyl-carrierprotein- + cis-dec-3-enoyl-[acyl-carrier protein] -> CO2 + ACP + 3-oxo-cis-dodec-5-enoyl-[acyl-carrier protein]  (cytosol)
   Genes: MAHDIM_04625

57. fatty-acid-CoA ligase (decanoate transport via vectoral Co-A coupling), EC 6.2.1.2, 6.2.1.3
   ATP [cytosol] + CoA [cytosol] + H+ [extracellular space] + Decanoate [extracellular space] -> PPi [cytosol] + 2 H+ [cytosol] + AMP [cytosol] + Decanoyl-CoA [cytosol]
   Genes: MAHDIM_04390

58. fatty-acid-CoA ligase (dodecanoate transport via vectoral Co-A coupling), EC 6.2.1.2, 6.2.1.3
   ATP [cytosol] + CoA [cytosol] + H+ [extracellular space] + ddca [extracellular space] -> PPi [cytosol] + 2 H+ [cytosol] + AMP [cytosol] + Lauroyl-CoA [cytosol]
   Genes: MAHDIM_04390

59. fatty-acid-CoA ligase (tetradecanoate transport via vectoral Co-A coupling), EC 6.2.1.2, 6.2.1.3
   ATP [cytosol] + CoA [cytosol] + H+ [extracellular space] + Myristic acid [extracellular space] -> PPi [cytosol] + 2 H+ [cytosol] + AMP [cytosol] + Myristoyl-CoA [cytosol]
   Genes: MAHDIM_04390

60. fatty-acid-CoA ligase (tetradecenoate transport via vectoral Co-A coupling), EC 6.2.1.2, 6.2.1.3
   ATP [cytosol] + CoA [cytosol] + H+ [extracellular space] + tetradecenoate [extracellular space] -> PPi [cytosol] + H+ [cytosol] + AMP [cytosol] + Tetradecenoyl-CoA [cytosol]
   Genes: MAHDIM_04390

61. fatty-acid-CoA ligase (hexadecanoate transport via vectoral Co-A coupling), EC 6.2.1.2, 6.2.1.3
   ATP [cytosol] + CoA [cytosol] + H+ [extracellular space] + Palmitate [extracellular space] -> PPi [cytosol] + 2 H+ [cytosol] + AMP [cytosol] + Palmitoyl-CoA [cytosol]
   Genes: MAHDIM_04390

62. fatty-acid-CoA ligase (hexadecenoate transport via vectoral Co-A coupling), EC 6.2.1.2, 6.2.1.3
   ATP [cytosol] + CoA [cytosol] + H+ [extracellular space] + hexadecenoate [extracellular space] -> PPi [cytosol] + H+ [cytosol] + AMP [cytosol] + Hexadecenoyl-CoA [cytosol]
   Genes: MAHDIM_04390

63. fatty-acid-CoA ligase (octadecanoate transport via vectoral Co-A coupling), EC 6.2.1.2, 6.2.1.3
   ATP [cytosol] + CoA [cytosol] + H+ [extracellular space] + ocdca [extracellular space] -> PPi [cytosol] + 2 H+ [cytosol] + AMP [cytosol] + strcoa [cytosol]
   Genes: MAHDIM_04390

64. fatty-acid-CoA ligase (octadecenoate transport via vectoral Co-A coupling), EC 6.2.1.2, 6.2.1.3
   ATP [cytosol] + CoA [cytosol] + H+ [extracellular space] + octadecenoate [extracellular space] -> PPi [cytosol] + H+ [cytosol] + AMP [cytosol] + Octadecenoyl-CoA [cytosol]
   Genes: MAHDIM_04390

65. fatty-acid-CoA ligase (hexanoate transport via vectoral Co-A coupling), EC 6.2.1.2, 6.2.1.3
   ATP [cytosol] + CoA [cytosol] + H+ [extracellular space] + Hexanoate [extracellular space] -> PPi [cytosol] + 2 H+ [cytosol] + AMP [cytosol] + Hexanoyl-CoA [cytosol]
   Genes: MAHDIM_04390

66. fatty-acid-CoA ligase (octanoate transport via vectoral Co-A coupling), EC 6.2.1.2, 6.2.1.3
   ATP [cytosol] + CoA [cytosol] + H+ [extracellular space] + octanoate [extracellular space] -> PPi [cytosol] + 2 H+ [cytosol] + AMP [cytosol] + Octanoyl-CoA [cytosol]
   Genes: MAHDIM_04390

67. fatty-acid--CoA ligase (octadecynoate), EC 6.2.1.2, 6.2.1.3
   ATP + CoA + octadecynoate -> PPi + AMP + Octadecynoyl-CoA  (cytosol)
   Genes: MAHDIM_04390

68. fatty-acyl-ACP hydrolase, EC 3.1.2.14
   H2O + Octadecanoyl-ACP -> H+ + ACP + ocdca  (cytosol)

69. fatty-acid--CoA ligase (Iso-C16:1), EC 6.2.1.2, 6.2.1.3
   ATP + CoA + Fatty acid (Iso-C16:1) <-> PPi + H+ + AMP + Iso-C16:1 CoA  (cytosol)
   Genes: MAHDIM_04390

70. fatty-acid--CoA ligase (anteiso-C17:1), EC 6.2.1.2, 6.2.1.3
   ATP + CoA + Fatty acid (Anteiso-C17:1) <-> PPi + H+ + AMP + Anteiso-C17:1 CoA  (cytosol)
   Genes: MAHDIM_04390

71. fatty-acid--CoA ligase (Iso-C17:1), EC 6.2.1.2, 6.2.1.3
   ATP + CoA + Fatty acid (Iso-C17:1) <-> PPi + H+ + AMP + Iso-C17:1 CoA  (cytosol)
   Genes: MAHDIM_04390

72. fatty-acid--CoA ligase (Iso-C14:0), EC 6.2.1.2, 6.2.1.3
   ATP + CoA + fa1 -> PPi + AMP + Iso-C14:0 CoA  (cytosol)
   Genes: MAHDIM_04390

73. fatty-acid--CoA ligase (anteiso-C15:0), EC 6.2.1.2, 6.2.1.3
   ATP + CoA + fa4 -> PPi + AMP + Anteiso-C15:0 CoA  (cytosol)
   Genes: MAHDIM_04390

74. fatty-acid--CoA ligase (Iso-C15:0), EC 6.2.1.2, 6.2.1.3
   ATP + CoA + fa3 -> PPi + AMP + Iso-C15:0 CoA  (cytosol)
   Genes: MAHDIM_04390

75. fatty-acid--CoA ligase (Iso-C16:0), EC 6.2.1.2, 6.2.1.3
   ATP + CoA + fa6 -> PPi + AMP + Iso-C16:0 CoA  (cytosol)
   Genes: MAHDIM_04390

76. fatty-acid--CoA ligase (Iso-C17:0), EC 6.2.1.2, 6.2.1.3
   ATP + CoA + fa11 -> PPi + AMP + Iso-C17:0 CoA  (cytosol)
   Genes: MAHDIM_04390

77. acyl coa transferase (c18:1(c9)), EC 6.2.1.2, 6.2.1.3
   ATP + CoA + Oleate -> PPi + H+ + AMP + cis-octadec-9-enoyl-coa  (cytosol)
   Genes: MAHDIM_04390

78. b-ketoacyl synthetase (Iso-C14:0), EC 2.3.1.179, 2.3.1.41
   12 H+ + 8 NADPH + 4 Malonyl-acyl-carrierprotein- + Iso-C6:0 ACP -> 4 H2O + 4 CO2 + 8 NADP + 4 ACP + Iso-C14:0 ACP  (cytosol)
   Genes: MAHDIM_04625

79. b-ketoacyl synthetase (Iso-C15:0), EC 2.3.1.179, 2.3.1.41
   12 H+ + 8 NADPH + 4 Malonyl-acyl-carrierprotein- + Iso-C7:0 ACP -> 4 H2O + 4 CO2 + 8 NADP + 4 ACP + iso-C15:0 ACP  (cytosol)
   Genes: MAHDIM_04625

80. b-ketoacyl synthetase (C15:0), EC 2.3.1.179, 2.3.1.41
   15 H+ + 10 NADPH + 5 Malonyl-acyl-carrierprotein- + Fatty Acid (n-C5:0 ACP) -> 5 H2O + 5 CO2 + 10 NADP + 5 ACP + pentadecanoyl-ACP (n-C15:0ACP)  (cytosol)
   Genes: MAHDIM_04625

81. b-ketoacyl synthetase (Iso-C16:0), EC 2.3.1.179, 2.3.1.41
   15 H+ + 10 NADPH + 5 Malonyl-acyl-carrierprotein- + Iso-C6:0 ACP -> 5 H2O + 5 CO2 + 10 NADP + 5 ACP + Iso-C16:0 ACP  (cytosol)
   Genes: MAHDIM_04625

82. b-ketoacyl synthetase (C17:0), EC 2.3.1.179, 2.3.1.41
   18 H+ + 12 NADPH + 6 Malonyl-acyl-carrierprotein- + Fatty Acid (n-C5:0 ACP) -> 6 H2O + 6 CO2 + 12 NADP + 6 ACP + heptadecanoyl-ACP (n-C17:0ACP)  (cytosol)
   Genes: MAHDIM_04625

83. MALONYL-ACPDECARBOX-RXN, EC 2.3.1.179, 2.3.1.41
   H+ + Malonyl-acyl-carrierprotein- -> CO2 + Acetyl-ACP  (cytosol)
   Genes: MAHDIM_04625

84. Acyl-[acyl-carrier-protein]:malonyl-[acyl-carrier-protein] C-acyltransferase (decarboxylating), EC 2.3.1.180
   H+ + Malonyl-acyl-carrierprotein- + Acetyl-ACP -> CO2 + Acetoacetyl-ACP + ACP  (cytosol)
   Genes: MAHDIM_04390 or MAHDIM_04605 or MAHDIM_04625

Genes: MAHDIM_04390, MAHDIM_03195, MAHDIM_03190, MAHDIM_04635, MAHDIM_04605, MAHDIM_04625, MAHDIM_00285, MAHDIM_04885, MAHDIM_05000

Subsystem: stearate biosynthesis II (bacteria and plants)